Pyrimidine synthesis in Bifidobacterium pseudocatenulatum IPLA36007
Subsystem of AGORA2 Bifidobacterium pseudocatenulatum IPLA36007, a genome-scale metabolic model of Bifidobacterium pseudocatenulatum IPLA36007, version 2.01. It holds 12 reactions and 19 genes.

1. Carbamoyl-Phosphate Synthase (Glutamine-Hydrolysing), EC 6.3.5.5
   2 ATP + L-glutamine + Water + Bicarbonate → 2 ADP + Carbamoyl phosphate + L-glutamate + 2 proton + hydrogenphosphate  (cytosol)
   Genes: AW18_RS06940 and AW18_RS06945

2. aspartate carbamoyltransferase, EC 2.1.3.2
   L-aspartate + Carbamoyl phosphate → N-Carbamoyl-L-aspartate + proton + hydrogenphosphate  (cytosol)
   Genes: AW18_RS05590 or AW18_RS05585

3. Dihydroorotase, EC 3.5.2.3
   (S)-dihydroorotate + Water ⇌ N-Carbamoyl-L-aspartate + proton  (cytosol)
   Genes: AW18_RS05580

4. CTP Synthase (Glutamine), EC 6.3.4.2
   ATP + L-glutamine + Water + UTP → ADP + CTP + L-glutamate + 2 proton + hydrogenphosphate  (cytosol)
   Genes: AW18_RS05865

5. dihydoorotic acid dehydrogenase (quinone8), EC 1.3.5.2
   (S)-dihydroorotate + Ubiquinone-8 → Orotate + Ubiquinol-8  (cytosol)
   Genes: (AW18_RS05565 and AW18_RS05570) or (AW18_RS03490 or AW18_RS00165)

6. Orotidine-5-phosphate pyrophosphate phosphoribosyltransferase, EC 2.4.2.10
   Orotate + 5-Phospho-alpha-D-ribose 1-diphosphate → Orotidine 5-phosphate + Diphosphate  (cytosol)
   Genes: AW18_RS05560

7. Orotidine-5-Phosphate Decarboxylase, EC 4.1.1.23
   proton + Orotidine 5-phosphate → Carbon dioxide + UMP  (cytosol)
   Genes: AW18_RS06935 or AW18_RS05575

8. dihydroorotic acid (menaquinone-8), EC 1.3.5.2
   (S)-dihydroorotate + Menaquinone 8 → Menaquinol 8 + Orotate  (cytosol)
   Genes: (AW18_RS05570 and AW18_RS05565) or (AW18_RS03490 or AW18_RS00165)

9. Uridine Kinase (ATP:Uridine), EC 2.7.1.213, 2.7.1.48
   ATP + Uridine → ADP + proton + UMP  (cytosol)
   Genes: AW18_RS06460

10. uridine kinase (GTP:Uridine), EC 2.7.1.48
   GTP + Uridine → GDP + proton + UMP  (cytosol)
   Genes: AW18_RS06460

11. uridine kinase (ITP:Uridine), EC 2.7.1.48
   ITP(3-) + Uridine → proton + IDP(3-) + UMP  (cytosol)
   Genes: AW18_RS06460

12. yUMP synthetase, EC 4.2.1.70
   alpha-D-Ribose 5-phosphate + uracil ⇌ Water + Pseudouridine 5-phosphate  (cytosol)
   Genes: (AW18_RS02605 and AW18_RS04825) or (AW18_RS08510 and unknown gene and AW18_RS07325 and unknown gene and AW18_RS01220 and unknown gene)